Valine, leucine and isoleucine degradation in Flexistipes sinusarabici (strain DSM 4947 / MAS 10)
Subsystem of Path2Models BMID000000140338, a genome-scale metabolic model of Flexistipes sinusarabici (strain DSM 4947 / MAS 10). It holds 19 reactions and 22 genes.
The model assigns no subsystems; reactions are grouped by the KEGG pathway of their KEGG reaction, so a group may be only a fragment of its pathway. Arrows are two-way because the pipeline did not curate directions.

- acetoacetate + succinyl-CoA(5-) <=> acetoacetyl-CoA(4-) + succinate(2-) in the intracellular. succinyl-CoA:acetoacetate CoA-transferase (EC 2.8.3.5), encoded by Flexsi_2059.
- CoA + acetoacetyl-CoA(4-) <=> 2 acetyl-CoA(4-) in the intracellular. Acetyl-CoA:acetyl-CoA C-acetyltransferase (EC 2.3.1.16, 2.3.1.9), encoded by Flexsi_0169 or Flexsi_2058.
- CoA + 2-methylacetoacetyl-CoA(4-) <=> acetyl-CoA(4-) + propionyl-CoA(4-) in the intracellular. acetyl-CoA:propanoyl-CoA 2-C-acetyltransferase (EC 2.3.1.16, 2.3.1.9), encoded by Flexsi_0398.
- H(+) + (S)-methylmalonyl-CoA(5-) + ADP + phosphate <=> ATP + bicarbonate + propionyl-CoA(4-) in the intracellular. Propanoyl-CoA:carbon-dioxide ligase (ADP-forming) (EC 6.4.1.3), encoded by Flexsi_0532.
- succinyl-CoA(5-) <=> (R)-methylmalonyl-CoA(5-) in the intracellular. (R)-Methylmalonyl-CoA CoA-carbonylmutase (EC 5.4.99.2), encoded by Flexsi_0535.
- (R)-methylmalonyl-CoA(5-) <=> (S)-methylmalonyl-CoA(5-) in the intracellular. Methylmalonyl-CoA epimerase (EC 5.1.99.1), encoded by Flexsi_0136.
- AH2 + methacrylyl-CoA <=> isobutyryl-CoA + an oxidized electron acceptor in the intracellular. 2-methylpropanoyl-CoA:(acceptor) 2,3-oxidoreductase (EC 1.3.8.1, 1.3.8.7, 1.3.99.-, 1.3.99.12), encoded by Flexsi_0404.
- AH2 + 2-methylbut-2-enoyl-CoA <=> 2-methylbutanoyl-CoA + an oxidized electron acceptor in the intracellular. (S)-2-methylbutanoyl-CoA:acceptor 2,3-oxidoreductase (EC 1.3.8.1, 1.3.8.7, 1.3.99.12, 1.3.99.2, 1.3.99.3), encoded by Flexsi_0404.
- dihydrolipoylprotein + 2-methylbutanoyl-CoA <=> CoA + [Dihydrolipoyllysine-residue (2-methylpropanoyl)transferase] S-(2-methylbutanoyl)dihydrolipoyllysine in the intracellular. (S)-2-methylbutanoyl-CoA:enzyme N6-(dihydrolipoyl)lysine S-(2-methylbutanoyl)transferase (EC 2.3.1.168), encoded by Flexsi_0936 or Flexsi_1469.
- H(+) + [Dihydrolipoyllysine-residue (2-methylpropanoyl)transferase] S-(2-methylbutanoyl)dihydrolipoyllysine + Thiamine diphosphate <=> 2-Methyl-1-hydroxybutyl-TPP + Enzyme N6-(lipoyl)lysine in the intracellular. R07604 (EC 1.2.4.4), encoded by Flexsi_0936 or Flexsi_1469.
- 2 H(+) + (S)-3-methyl-2-oxovalerate + Thiamine diphosphate <=> CO(2) + 2-Methyl-1-hydroxybutyl-TPP in the intracellular. R07603 (EC 1.2.4.4), encoded by Flexsi_0936 or Flexsi_1469.
- H(+) + NADH(2-) + Enzyme N6-(lipoyl)lysine <=> dihydrolipoylprotein + NAD(+) in the intracellular. enzyme N6-(dihydrolipoyl)lysine:NAD+ oxidoreductase (EC 1.8.1.4), encoded by Flexsi_0936 or Flexsi_1469 or Flexsi_0029 or Flexsi_0030 or Flexsi_0031 or Flexsi_0032 or Flexsi_0691 or Flexsi_0692 or Flexsi_0693 or Flexsi_0694 or Flexsi_0883 or Flexsi_0884.
- 3-hydroxy-2-isobutyrate + NAD(+) <=> H(+) + NADH(2-) + (S)-methylmalonate semialdehyde in the intracellular. 3-Hydroxy-2-methylpropanoate:NAD+ oxidoreductase (EC 1.1.1.31, 1.1.1.35), encoded by Flexsi_0408.
- H(+) + NADH(2-) + NH4(+) + 4-methyl-2-oxopentanoate <=> L-leucine zwitterion + H2O + NAD(+) in the intracellular. L-leucine:NAD+ oxidoreductase (deaminating) (EC 1.4.1.9), encoded by Flexsi_0231.
- 4-methyl-2-oxopentanoate + L-glutamate <=> L-leucine zwitterion + 2-oxoglutarate in the intracellular. L-Leucine:2-oxoglutarate aminotransferase (EC 2.6.1.42, 2.6.1.6, 2.6.1.67), encoded by Flexsi_0231.
- 3-methyl-2-oxobutanoate + L-glutamate <=> L-valine zwitterion + 2-oxoglutarate in the intracellular. L-Valine:2-oxoglutarate aminotransferase (EC 2.6.1.42, 2.6.1.6), encoded by Flexsi_0231.
- 2-oxoglutarate + L-isoleucine zwitterion <=> (S)-3-methyl-2-oxovalerate + L-glutamate in the intracellular. L-Isoleucine:2-oxoglutarate aminotransferase (EC 2.6.1.42, 2.6.1.67), encoded by Flexsi_0231.
- H2O + L-isoleucine zwitterion + dioxygen <=> NH4(+) + hydrogen peroxide + (S)-3-methyl-2-oxovalerate in the intracellular. L-Isoleucine:oxygen oxidoreductase (deaminating) (EC 1.4.3.2), encoded by Flexsi_0231.
- H(+) + NADH(2-) + NH4(+) + 3-methyl-2-oxobutanoate <=> L-valine zwitterion + H2O + NAD(+) in the intracellular. L-Valine:NAD+ oxidoreductase(deaminating) (EC 1.4.1.23, 1.4.1.9), encoded by Flexsi_0231.